Model Exported from COBRA Toolbox (hongzhonglu/yeast_GEM_multi_omics_analysis): Terpenoid backbone biosynthesis
Organism: Saccharomyces cerevisiae S288C
27 reactions and 10 genes.

- farnesyl diphosphate + isopentenyl diphosphate => diphosphate + geranylgeranyl diphosphate in the cytoplasm. cis-prenyltransferase step 01, encoded by RER2 [YBR002C] or SRT1 [YMR101C].
- geranylgeranyl diphosphate + isopentenyl diphosphate => diphosphate + pentaprenyl diphosphate in the cytoplasm. cis-prenyltransferase step 02, encoded by RER2 [YBR002C] or SRT1 [YMR101C].
- isopentenyl diphosphate + pentaprenyl diphosphate => diphosphate + hexaprenyl diphosphate in the cytoplasm. cis-prenyltransferase step 03, encoded by RER2 [YBR002C] or SRT1 [YMR101C].
- hexaprenyl diphosphate + isopentenyl diphosphate => diphosphate + heptaprenyl diphosphate in the cytoplasm. cis-prenyltransferase step 04, encoded by RER2 [YBR002C] or SRT1 [YMR101C].
- heptaprenyl diphosphate + isopentenyl diphosphate => diphosphate + octaprenyl diphosphate in the cytoplasm. cis-prenyltransferase step 05, encoded by RER2 [YBR002C] or SRT1 [YMR101C].
- isopentenyl diphosphate + octaprenyl diphosphate => diphosphate + nonaprenyl diphosphate in the cytoplasm. cis-prenyltransferase step 06, encoded by RER2 [YBR002C] or SRT1 [YMR101C].
- isopentenyl diphosphate + nonaprenyl diphosphate => decaprenyl diphosphate + diphosphate in the cytoplasm. cis-prenyltransferase step 07, encoded by RER2 [YBR002C] or SRT1 [YMR101C].
- decaprenyl diphosphate + isopentenyl diphosphate => diphosphate + undecaprenyl diphosphate in the cytoplasm. cis-prenyltransferase step 08, encoded by RER2 [YBR002C] or SRT1 [YMR101C].
- isopentenyl diphosphate + undecaprenyl diphosphate => diphosphate + dodecaprenyl diphosphate in the cytoplasm. cis-prenyltransferase step 09, encoded by RER2 [YBR002C] or SRT1 [YMR101C].
- dodecaprenyl diphosphate + isopentenyl diphosphate => diphosphate + tridecaprenyl diphosphate in the cytoplasm. cis-prenyltransferase step 10, encoded by RER2 [YBR002C] or SRT1 [YMR101C].
- isopentenyl diphosphate + tridecaprenyl diphosphate => diphosphate + tetradecaprenyl diphosphate in the cytoplasm. cis-prenyltransferase step 11, encoded by RER2 [YBR002C] or SRT1 [YMR101C].
- isopentenyl diphosphate + tetradecaprenyl diphosphate => diphosphate + pentadecaprenyl diphosphate in the cytoplasm. cis-prenyltransferase step 12, encoded by RER2 [YBR002C] or SRT1 [YMR101C].
- isopentenyl diphosphate + pentadecaprenyl diphosphate => diphosphate + hexadecaprenyl diphosphate in the cytoplasm. cis-prenyltransferase step 13, encoded by RER2 [YBR002C] or SRT1 [YMR101C].
- hexadecaprenyl diphosphate + isopentenyl diphosphate <=> diphosphate + heptadecaprenyl diphosphate in the cytoplasm. cis-prenyltransferase step 14, encoded by RER2 [YBR002C] or SRT1 [YMR101C].
- heptadecaprenyl diphosphate + isopentenyl diphosphate <=> diphosphate + octadecaprenyl diphosphate in the cytoplasm. cis-prenyltransferase step 15, encoded by RER2 [YBR002C] or SRT1 [YMR101C].
- isopentenyl diphosphate + octadecaprenyl diphosphate => diphosphate + nonadecaprenyl diphosphate in the cytoplasm. cis-prenyltransferase step 16, encoded by RER2 [YBR002C] or SRT1 [YMR101C].
- isopentenyl diphosphate + nonadecaprenyl diphosphate => diphosphate + icosaprenyl diphosphate in the cytoplasm. cis-prenyltransferase step 17, encoded by RER2 [YBR002C] or SRT1 [YMR101C].
- icosaprenyl diphosphate + isopentenyl diphosphate => diphosphate + henicosaprenyl diphosphate in the cytoplasm. cis-prenyltransferase step 18, encoded by RER2 [YBR002C] or SRT1 [YMR101C].
- henicosaprenyl diphosphate + isopentenyl diphosphate => diphosphate + docosaprenyl diphosphate in the cytoplasm. cis-prenyltransferase step 19, encoded by RER2 [YBR002C] or SRT1 [YMR101C].
- 3-hydroxy-3-methylglutaryl-CoA + 2 H+ + 2 NADPH => (R)-mevalonate + coenzyme A + 2 NADP(+) in the cytoplasm. hydroxymethylglutaryl CoA reductase, encoded by HMG2 [YLR450W] or HMG1 [YML075C]. alternative MetaNetX ID MNXR100659 (PR #220)
- (R)-mevalonate + CTP => (R)-5-phosphomevalonic acid + CDP + H+ in the cytoplasm. mevalonate kinase (ctp), encoded by ERG12 [YMR208W].
- (R)-5-phosphomevalonic acid + ATP => (R)-5-diphosphomevalonic acid + ADP in the cytoplasm. phosphomevalonate kinase, encoded by ERG8 [YMR220W].
- (R)-5-diphosphomevalonic acid + ATP => ADP + carbon dioxide + isopentenyl diphosphate + phosphate in the cytoplasm. mevalonate pyrophoshate decarboxylase, encoded by MVD1 [YNR043W].
- isopentenyl diphosphate + prenyl diphosphate(3-) => diphosphate + geranyl diphosphate in the cytoplasm. dimethylallyltranstransferase, encoded by ERG20 [YJL167W].
- geranyl diphosphate + isopentenyl diphosphate => farnesyl diphosphate + diphosphate in the cytoplasm. geranyltranstransferase, encoded by ERG20 [YJL167W].
- isopentenyl diphosphate <=> prenyl diphosphate(3-) in the cytoplasm. isopentenyl-diphosphate D-isomerase, encoded by IDI1 [YPL117C].
- acetoacetyl-CoA + acetyl-CoA + H2O => 3-hydroxy-3-methylglutaryl-CoA + coenzyme A + H+ in the cytoplasm. hydroxymethylglutaryl CoA synthase, encoded by ERG13 [YML126C].